Path2Models BMID000000142250: genome-scale metabolic model of Escherichia coli O55:H7 str. RM12579
Generated automatically from KEGG and MetaCyc with the SuBliMinaL Toolbox for the Path2Models project (PMID 24180668). The file also holds 1174 placeholder transport steps without genes, one for each metabolite, which are not listed.

The model has 1285 reactions, 2291 metabolites and 882 genes. Metabolites by compartment: intracellular 1130, extracellular 1128, biomass 33.
The model assigns no subsystems; reactions are grouped by the KEGG pathway of their KEGG reaction, so a group may be only a fragment of its pathway. Arrows are two-way because the pipeline did not curate directions.

Subsystems (reactions, genes):
- Purine metabolism: 107, 90
- Pyrimidine metabolism: 85, 64
- Arginine and proline metabolism: 52, 42
- Amino sugar and nucleotide sugar metabolism: 47, 47
- Glycolysis / Gluconeogenesis: 45, 58
- Fatty acid biosynthesis: 43, 17
- Pyruvate metabolism: 42, 62
- Glyoxylate and dicarboxylate metabolism: 35, 50
- Fructose and mannose metabolism: 34, 48
- Starch and sucrose metabolism: 34, 37
- Fatty acid degradation: 34, 12
- Cysteine and methionine metabolism: 34, 27
- Phenylalanine, tyrosine and tryptophan biosynthesis: 33, 20
- Glycine, serine and threonine metabolism: 32, 34
- Galactose metabolism: 32, 36
- Alanine, aspartate and glutamate metabolism: 32, 34
- Glycerophospholipid metabolism: 30, 28
- Pentose phosphate pathway: 29, 30
- Porphyrin and chlorophyll metabolism: 29, 26
- Carbon fixation pathways in prokaryotes: 28, 66
- Ubiquinone and other terpenoid-quinone biosynthesis: 28, 20
- Methane metabolism: 27, 51
- Folate biosynthesis: 27, 20
- Citrate cycle (TCA cycle): 25, 41
- Fatty acid elongation: 25, 9
- Pentose and glucuronate interconversions: 24, 25
- One carbon pool by folate: 24, 14
- Valine, leucine and isoleucine biosynthesis: 24, 17
- Phenylalanine metabolism: 23, 21
- Aminoacyl-tRNA biosynthesis: 23, 26
- Reactions with no subsystem: 21, 57
- Pantothenate and CoA biosynthesis: 21, 26
- Lipopolysaccharide biosynthesis: 21, 17
- Carbon fixation in photosynthetic organisms: 20, 22
- Propanoate metabolism: 20, 28
- Valine, leucine and isoleucine degradation: 19, 14
- Glutathione metabolism: 19, 18
- Nitrogen metabolism: 19, 27
- Nicotinate and nicotinamide metabolism: 19, 17
- Butanoate metabolism: 18, 34
- Biotin metabolism: 18, 18
- Vitamin B6 metabolism: 17, 9
- Terpenoid backbone biosynthesis: 16, 12
- Lysine biosynthesis: 15, 15
- Sulfur metabolism: 14, 13
- Peptidoglycan biosynthesis: 14, 11
- Selenocompound metabolism: 13, 17
- Thiamine metabolism: 13, 11
- Glycerolipid metabolism: 12, 13
- Riboflavin metabolism: 12, 10
- Ascorbate and aldarate metabolism: 11, 15
- Biosynthesis of unsaturated fatty acids: 10, 14
- Cyanoamino acid metabolism: 10, 8
- Histidine metabolism: 10, 8
- Benzoate degradation: 9, 12
- Tyrosine metabolism: 9, 10
- beta-Alanine metabolism: 8, 11
- Dioxin degradation: 8, 8
- Chlorocyclohexane and chlorobenzene degradation: 8, 4
- Taurine and hypotaurine metabolism: 8, 11
- D-Glutamine and D-glutamate metabolism: 7, 9
- Xylene degradation: 7, 8
- Lysine degradation: 6, 6
- Tryptophan metabolism: 6, 7
- C5-Branched dibasic acid metabolism: 6, 12
- Phosphonate and phosphinate metabolism: 6, 9
- Lipoic acid metabolism: 6, 3
- Inositol phosphate metabolism: 5, 3
- Aminobenzoate degradation: 5, 8
- Streptomycin biosynthesis: 5, 5
- alpha-Linolenic acid metabolism: 5, 2
- Geraniol degradation: 4, 3
- Ether lipid metabolism: 4, 1
- Arachidonic acid metabolism: 4, 3
- Sphingolipid metabolism: 4, 3
- Toluene degradation: 4, 5
- Chloroalkane and chloroalkene degradation: 4, 6
- Nitrotoluene degradation: 4, 7
- Phenylpropanoid biosynthesis: 4, 2
- Biosynthesis of siderophore group nonribosomal peptides: 3, 4
- Glucosinolate biosynthesis: 3, 3
- Butirosin and neomycin biosynthesis: 3, 3
- Novobiocin biosynthesis: 2, 3
- Isoquinoline alkaloid biosynthesis: 2, 2
- Tropane, piperidine and pyridine alkaloid biosynthesis: 2, 2
- Fluorobenzoate degradation: 2, 2
- D-Alanine metabolism: 2, 4
- Polyketide sugar unit biosynthesis: 2, 2
- Naphthalene degradation: 2, 4
- Ethylbenzene degradation: 2, 3
- Limonene and pinene degradation: 2, 2
- Caprolactam degradation: 2, 2
- Retinol metabolism: 2, 2
- Synthesis and degradation of ketone bodies: 1, 1
- Benzoxazinoid biosynthesis: 1, 1
- Biosynthesis of vancomycin group antibiotics: 1, 1
- Tetracycline biosynthesis: 1, 4
- Aflatoxin biosynthesis: 1, 4
- Biosynthesis of type II polyketide products: 1, 2
- Linoleic acid metabolism: 1, 1
- Zeatin biosynthesis: 1, 1
- Glycosaminoglycan degradation: 1, 1
- Penicillin and cephalosporin biosynthesis: 1, 2
- Biosynthesis of ansamycins: 1, 2

Biomass reaction BIOMASS_REACTION: glycine + L-tyrosine zwitterion + L-aspartate(1-) + L-lysinium(1+) + L-threonine zwitterion + L-isoleucine zwitterion + L-leucine zwitterion + L-valine zwitterion + L-argininium(1+) + L-asparagine zwitterion + glutamate(1-) + L-glutamine zwitterion + L-proline + L-histidine zwitterion + L-alanine zwitterion + L-serine + L-cysteine zwitterion + L-methionine zwitterion + L-phenylalanine + L-tryptophan zwitterion + AMP + GMP(3-) + CMP + UMP(2-) + dAMP + dGMP(2-) + dCMP(2-) + dTMP + glycogen + ATP => ADP + phosphate + biomass